One subsystem of genome-scale metabolic model for Pseudomonas aeruginosa PAO1 (medeirosfilho1/Integration-paeruginosa), a genome-scale metabolic model of Pseudomonas aeruginosa PAO1: 23 reactions and 19 genes.

1. L-Tyrosine:2-oxoglutarate aminotransferase, EC 2.6.1.1, 2.6.1.5, 2.6.1.57
   L-Glutamate + p-hydroxyphenylpyruvate <=> 2-Oxoglutarate + L-Tyrosine  (cytosol)
   Genes: (phhC [PA0870]) or (PA3139)
   Note: PROTEIN_ASSOCIATION: PhhC or PA3139
PROTEIN_CLASS: 2.6.1.57
SOURCE: iMO1056|Opt208964
DGR: 0
DGR_ERROR: 2
KEGG: R00734
METACYC: 2.6.1.57-RXN.c.metaexp.P-HYDROXY-PHENYLPYRUVATE_TYR|TYRAMINOTRANS-RXN.c|TYROSINE-AMINOTRANSFERASE-RXN.c
BIGG: AAT1_2|AAT2_2|ARO8|ARO9_2|TYRTA|TYRTAi|TYRTAm|TYRTAp
IMO1056: TYRTA
KEGG_PATHWAY: Ubiquinone and other terpenoid-quinone biosynthesis|Tyrosine metabolism|Phenylalanine, tyrosine and tryptophan biosynthesis|Novobiocin biosynthesis|Isoquinoline alkaloid biosynthesis
METACYC_PATHWAY: ALKALOIDS-SYN|ALL-CHORISMATE-PWY|AROMATIC-COMPOUNDS-BIOSYN|Amino-Acid-Biosynthes

2. chorismate pyruvate-lyase (4-hydroxybenzoate-forming), EC 4.1.3.40
   Chorismate => Pyruvate + 4-Hydroxybenzoate  (cytosol)
   Genes: PA5357
   Note: PROTEIN_ASSOCIATION: PA5357
PROTEIN_CLASS: 4.1.3.40
SOURCE: iMO1056|Opt208964
DGR: 35.73
DGR_ERROR: 1.59
KEGG: R01302
METACYC: CHORPYRLY-RXN.c
BIGG: CHRPL|TRP2_2|TRP3_3
IMO1056: CHRPL
KEGG_PATHWAY: Ubiquinone and other terpenoid-quinone biosynthesis
METACYC_PATHWAY: 4-Hydroxybenzoate-Biosynthesis|ALL-CHORISMATE-PWY|AROMATIC-COMPOUNDS-BIOSYN|Biosynthesis|Cofactor-Biosynthesis|PWY-5755|PWY-5870|PWY3O-1109|Quinone-Biosynthesis|UBISYN-PWY|Ubiquinone-Biosynthesis
MODELSEED_PATHWAY: Scenario:Ubiquinone Biosynthesis/Chorismate to Hydroxybenzoate;Scenario:Ubiquinone Biosynthesis/Hydroxybenzoate to Ubi

3. Hydroxybenzoate octaprenyltransferase, EC 2.5.1.-, 2.5.1.39
   4-Hydroxybenzoate + Farnesylfarnesylgeraniol => PPi + 3-Octaprenyl-4-hydroxybenzoate  (cytosol)
   Genes: ubiA [PA5358]
   Note: PROTEIN_ASSOCIATION: UbiA
PROTEIN_CLASS: 2.5.1.39
SOURCE: iMO1056|Opt208964
DGR: -26.44
DGR_ERROR: 0.64
KEGG: R05615
METACYC: null
BIGG: HBZOPT
IMO1056: HBZOPT
KEGG_PATHWAY: Ubiquinone and other terpenoid-quinone biosynthesis
METACYC_PATHWAY: null
MODELSEED_PATHWAY: Scenario:Ubiquinone Biosynthesis/Chorismate to Hydroxybenzoate;Scenario:Ubiquinone Biosynthesis/Hydroxybenzoate to Ubiquinone
REFERENCES: null

4. Octaprenyl-hydroxybenzoate decarboxylase, EC 4.1.1.-
   H+ + 3-Octaprenyl-4-hydroxybenzoate => CO2 + 2-Octaprenylphenol  (cytosol)
   Genes: (PA4019) or (PA5237)
   Note: PROTEIN_ASSOCIATION: PA4019 or PA5237
PROTEIN_CLASS: 4.1.1.98
SOURCE: iMO1056|Opt208964
DGR: -0.1
DGR_ERROR: 0.66
KEGG: R04986
METACYC: 3-OCTAPRENYL-4-OHBENZOATE-DECARBOX-RXN.c
BIGG: OPHBDC
IMO1056: OPHBDC
KEGG_PATHWAY: Ubiquinone and other terpenoid-quinone biosynthesis
METACYC_PATHWAY: ALL-CHORISMATE-PWY|Biosynthesis|Cofactor-Biosynthesis|PWY-6708|Quinone-Biosynthesis|UBISYN-PWY|Ubiquinone-Biosynthesis
MODELSEED_PATHWAY: Scenario:Ubiquinone Biosynthesis/Chorismate to Hydroxybenzoate;Scenario:Ubiquinone Biosynthesis/Hydroxybenzoate to Ubiquinone
REFERENCES: null

5. rxn03394, EC 1.14.13.-
   NADPH + O2 + H+ + 2-Octaprenylphenol => H2O + NADP + 2-Octaprenyl-6-hydroxyphenol  (cytosol)
   Genes: PA5221
   Note: PROTEIN_ASSOCIATION: PA5221
PROTEIN_CLASS: 1.14.13.-
SOURCE: Opt208964
DGR: -95.83
DGR_ERROR: 1.31
KEGG: R04987
METACYC: 2-OCTAPRENYLPHENOL-HYDROX-RXN.c
BIGG: null
IMO1056: null
KEGG_PATHWAY: Ubiquinone and other terpenoid-quinone biosynthesis
METACYC_PATHWAY: ALL-CHORISMATE-PWY|Biosynthesis|Cofactor-Biosynthesis|PWY-6708|Quinone-Biosynthesis|UBISYN-PWY|Ubiquinone-Biosynthesis
MODELSEED_PATHWAY: Scenario:Ubiquinone Biosynthesis/Chorismate to Hydroxybenzoate;Scenario:Ubiquinone Biosynthesis/Hydroxybenzoate to Ubiquinone
REFERENCES: null

6. 2-octaprenyl-6-hydroxyphenol methylase, EC 2.1.1.222
   S-Adenosyl-L-methionine + 2-Octaprenyl-6-hydroxyphenol <=> S-Adenosyl-homocysteine + H+ + 2-Octaprenyl-6-methoxyphenol  (cytosol)
   Genes: ubiG [PA3171]
   Note: PROTEIN_ASSOCIATION: UbiG
PROTEIN_CLASS: 2.1.1.222
SOURCE: iMO1056|Opt208964
DGR: -4.36
DGR_ERROR: 2.22
KEGG: R04988
METACYC: 2-OCTAPRENYL-6-OHPHENOL-METHY-RXN.c
BIGG: OHPHM
IMO1056: OHPHM
KEGG_PATHWAY: Ubiquinone and other terpenoid-quinone biosynthesis
METACYC_PATHWAY: ALL-CHORISMATE-PWY|Biosynthesis|Cofactor-Biosynthesis|PWY-6708|Quinone-Biosynthesis|UBISYN-PWY|Ubiquinone-Biosynthesis
MODELSEED_PATHWAY: Scenario:Ubiquinone Biosynthesis/Chorismate to Hydroxybenzoate;Scenario:Ubiquinone Biosynthesis/Hydroxybenzoate to Ubiquinone
REFERENCES: null

7. S-adenosyl-L-methionine:2-nonaprenyl-3-methyl-5-hydroxy-6-methoxy-, EC 2.1.1.64
   S-Adenosyl-L-methionine + 3-Demethylubiquinone-9 <=> S-Adenosyl-homocysteine + Ubiquinone-9  (cytosol)
   Genes: ubiG [PA3171]
   Note: PROTEIN_ASSOCIATION: UbiG
PROTEIN_CLASS: 2.1.1.64
SOURCE: iMO1056
DGR: -4.36
DGR_ERROR: 2.22
KEGG: R07235
METACYC: null
BIGG: 3DMUBQ9MT
IMO1056: 3DMUBQ9MT
KEGG_PATHWAY: Ubiquinone and other terpenoid-quinone biosynthesis
METACYC_PATHWAY: null
MODELSEED_PATHWAY: null
REFERENCES: null

8. 2-octaprenyl-6-methoxyphenol hydroxylase
   0.5 O2 + 2-Octaprenyl-6-methoxyphenol => 2-Octaprenyl-6-methoxy-1,4-benzoquinol  (cytosol)
   Genes: ubiH [PA5223]
   Note: PROTEIN_ASSOCIATION: UbiH
PROTEIN_CLASS: 1.14.13.-
SOURCE: iMO1056
DGR: -41.44
DGR_ERROR: 0.44
KEGG: null
METACYC: null
BIGG: OMPHHX
IMO1056: OMPHHX
KEGG_PATHWAY: null
METACYC_PATHWAY: null
MODELSEED_PATHWAY: null
REFERENCES: null

9. 2-Octaprenyl-6-methoxy-benzoquinol methylase, EC 2.1.1.201
   S-Adenosyl-L-methionine + 2-Octaprenyl-6-methoxy-1,4-benzoquinol => S-Adenosyl-homocysteine + H+ + 2-Octaprenyl3-methyl-6-methoxy- 1,4-benzoquinol  (cytosol)
   Genes: ubiE [PA5063]
   Note: PROTEIN_ASSOCIATION: UbiE
PROTEIN_CLASS: 2.1.1.201
SOURCE: iMO1056
DGR: -20.64
DGR_ERROR: 2.21
KEGG: null
METACYC: 2-OCTAPRENYL-METHOXY-BENZOQ-METH-RXN.c
BIGG: OMBZLM
IMO1056: OMBZLM
KEGG_PATHWAY: null
METACYC_PATHWAY: ALL-CHORISMATE-PWY|Biosynthesis|Cofactor-Biosynthesis|PWY-5870|PWY-6708|Quinone-Biosynthesis|UBISYN-PWY|Ubiquinone-Biosynthesis
MODELSEED_PATHWAY: null
REFERENCES: null

10. 2-Octaprenyl-3-methyl-6-methoxy-1,4-benzoquinol hydroxylase
   0.5 O2 + 2-Octaprenyl3-methyl-6-methoxy- 1,4-benzoquinol => 2-Octaprenyl-3-methyl-5-hydroxy-6-methoxy-1,4-benzoquinol  (cytosol)
   Genes: PA5221
   Note: PROTEIN_ASSOCIATION: PA5221
PROTEIN_CLASS: 1.14.13.-
SOURCE: iMO1056
DGR: -38.8
DGR_ERROR: 2.43
KEGG: null
METACYC: null
BIGG: OMMBLHX
IMO1056: OMMBLHX
KEGG_PATHWAY: null
METACYC_PATHWAY: null
MODELSEED_PATHWAY: null
REFERENCES: null

11. 3-Dimethylubiquinonol 3-methyltransferase, EC 2.1.1.64
   S-Adenosyl-L-methionine + 2-Octaprenyl-3-methyl-5-hydroxy-6-methoxy-1,4-benzoquinol => S-Adenosyl-homocysteine + H+ + Ubiquinol-8  (cytosol)
   Genes: ubiG [PA3171]
   Note: PROTEIN_ASSOCIATION: UbiG
PROTEIN_CLASS: 2.1.1.64
SOURCE: iMO1056
DGR: -7
DGR_ERROR: 3.44
KEGG: null
METACYC: DHHB-METHYLTRANSFER-RXN.c
BIGG: DMQMT
IMO1056: DMQMT
KEGG_PATHWAY: null
METACYC_PATHWAY: ALL-CHORISMATE-PWY|Biosynthesis|Cofactor-Biosynthesis|PWY-5870|PWY-6708|Quinone-Biosynthesis|UBISYN-PWY|Ubiquinone-Biosynthesis
MODELSEED_PATHWAY: null
REFERENCES: null

12. 2-Octaprenylphenol hydroxylase
   0.5 O2 + 2-Octaprenylphenol => 2-Octaprenyl-6-hydroxyphenol  (cytosol)
   Genes: PA5221
   Note: PROTEIN_ASSOCIATION: PA5221
PROTEIN_CLASS: 1.14.13.-
SOURCE: iMO1056
DGR: -41.44
DGR_ERROR: 0.44
KEGG: null
METACYC: null
BIGG: OPHHX
IMO1056: OPHHX
KEGG_PATHWAY: null
METACYC_PATHWAY: null
MODELSEED_PATHWAY: null
REFERENCES: null

13. Phenylpyruvate:oxygen oxidoreductase (hydroxylating,decarboxylating), EC 1.13.11.27
   O2 + Phenylpyruvate => CO2 + 2-Hydroxyphenylacetate  (cytosol)
   Genes: (PA0242) or (hpd [PA0865])
   Note: PROTEIN_ASSOCIATION: PA0242 or Hpd
PROTEIN_CLASS: 1.13.11.27
SOURCE: Opt208964
DGR: -109.72
DGR_ERROR: 0.84
KEGG: R01372
METACYC: RXN-10815.c
BIGG: null
IMO1056: null
KEGG_PATHWAY: Phenylalanine metabolism
METACYC_PATHWAY: Amino-Acid-Degradation|Degradation|PHENYLALANINE-DEG|PWY-6318
MODELSEED_PATHWAY: Scenario:Aromatic amino acid degradation/Phenylalanine to Tyrosine;Scenario:Aromatic amino acid degradation/Homoprotocatechuate to Pyruvate and Succinate semialdehyde;Scenario:Aromatic amino acid degradation/Tyrosine to Tyramine
REFERENCES: null

14. 4-Hydroxyphenylpyruvate:oxygen oxidoreductase, EC 1.13.11.27
   O2 + p-hydroxyphenylpyruvate => CO2 + Homogentisate  (cytosol)
   Genes: (PA0242) or (hpd [PA0865])
   Note: PROTEIN_ASSOCIATION: PA0242 or Hpd
PROTEIN_CLASS: 1.13.11.27
SOURCE: iMO1056
DGR: -109.72
DGR_ERROR: 0.84
KEGG: R02521
METACYC: 4-HYDROXYPHENYLPYRUVATE-DIOXYGENASE-RXN.c
BIGG: 34HPPOR|HPPDO1|U57
IMO1056: HPPDO1
KEGG_PATHWAY: Ubiquinone and other terpenoid-quinone biosynthesis|Tyrosine metabolism
METACYC_PATHWAY: Amino-Acid-Degradation|Biosynthesis|Cofactor-Biosynthesis|Degradation|PWY-1422|PWY-1581|PWY-5864|Plastoquinone-Biosynthesis|Quinone-Biosynthesis|TYRFUMCAT-PWY|TYROSINE-DEG|Vitamin-Biosynthesis
MODELSEED_PATHWAY: null
REFERENCES: null

15. O-Succinylbenzoyl-CoA ligase (AMP-forming), EC 6.2.1.26
   ATP + CoA + H+ + Succinylbenzoate => PPi + AMP + Succinylbenzoyl-CoA  (cytosol)
   Genes: PA4198
   Note: PROTEIN_ASSOCIATION: PA4198
PROTEIN_CLASS: 6.2.1.26
SOURCE: iMO1056
DGR: -21.55
DGR_ERROR: 1.23
KEGG: R04030
METACYC: O-SUCCINYLBENZOATE-COA-LIG-RXN.c
BIGG: SUCBZL
IMO1056: SUCBZL
KEGG_PATHWAY: Ubiquinone and other terpenoid-quinone biosynthesis
METACYC_PATHWAY: ALL-CHORISMATE-PWY|Biosynthesis|Cofactor-Biosynthesis|DHNA-Biosynthesis|Demethylmenaquinone-Biosynthesis|Menaquinone-Biosynthesis|PWY-5837|PWY-5838|PWY-5840|PWY-5845|PWY-5850|PWY-5860|PWY-5861|PWY-5862|PWY-5896|PWY-5897|PWY-5898|PWY-5899|Quinone-Biosynthesis
MODELSEED_PATHWAY: Scenario:Menaquinone and Phylloquinone Biosynthesis/Chorism

16. rxn03397, EC 2.1.1.201
   S-Adenosyl-L-methionine + 2-Octaprenyl-6-methoxy-1,4-benzoquinone => S-Adenosyl-homocysteine + H+ + 2-Octaprenyl-3-methyl-6-methoxy-1,4-benzoquinone  (cytosol)
   Genes: ubiE [PA5063]
   Note: PROTEIN_ASSOCIATION: UbiE
PROTEIN_CLASS: 2.1.1.163
SOURCE: Opt208964
DGR: -19.42
DGR_ERROR: 2.23
KEGG: R04990
METACYC: null
BIGG: URFGTT
IMO1056: null
KEGG_PATHWAY: Ubiquinone and other terpenoid-quinone biosynthesis
METACYC_PATHWAY: null
MODELSEED_PATHWAY: Scenario:Ubiquinone Biosynthesis/Chorismate to Hydroxybenzoate;Scenario:Ubiquinone Biosynthesis/Hydroxybenzoate to Ubiquinone
REFERENCES: null

17. 2-Octaprenyl-3-methyl-6-methoxy-1,4-benzoquinone ,NADPH2:oxygen, EC 1.14.13.-
   NADPH + O2 + 2-Octaprenyl-3-methyl-6-methoxy-1,4-benzoquinone => H2O + NADP + 2-Octaprenyl-3-methyl-5-hydroxy-6-methoxy-1,4-benzoquinone  (cytosol)
   Genes: PA5221
   Note: PROTEIN_ASSOCIATION: PA5221
PROTEIN_CLASS: 1.14.13.-
SOURCE: Opt208964
DGR: -94.61
DGR_ERROR: 1.29
KEGG: R06146
METACYC: null
BIGG: null
IMO1056: null
KEGG_PATHWAY: Ubiquinone and other terpenoid-quinone biosynthesis
METACYC_PATHWAY: null
MODELSEED_PATHWAY: Scenario:Ubiquinone Biosynthesis/Chorismate to Hydroxybenzoate;Scenario:Ubiquinone Biosynthesis/Hydroxybenzoate to Ubiquinone
REFERENCES: null

18. 3-demethylubiquinone-9 3-o-methyltransferase, EC 2.1.1.64
   S-Adenosyl-L-methionine + 2-Octaprenyl-3-methyl-5-hydroxy-6-methoxy-1,4-benzoquinone => S-Adenosyl-homocysteine + Ubiquinone-8  (cytosol)
   Genes: ubiG [PA3171]
   Note: PROTEIN_ASSOCIATION: PA3171
PROTEIN_CLASS: 2.1.1.222
SOURCE: Opt208964
DGR: -4.36
DGR_ERROR: 2.22
KEGG: R05614
METACYC: null
BIGG: null
IMO1056: null
KEGG_PATHWAY: Ubiquinone and other terpenoid-quinone biosynthesis
METACYC_PATHWAY: null
MODELSEED_PATHWAY: Scenario:Ubiquinone Biosynthesis/Chorismate to Hydroxybenzoate;Scenario:Ubiquinone Biosynthesis/Hydroxybenzoate to Ubiquinone
REFERENCES: null

19. rxn04674, EC 2.1.1.163
   S-Adenosyl-L-methionine + Demethylphylloquinone => S-Adenosyl-homocysteine + H+ + Vitamin K1  (cytosol)
   Genes: ubiE [PA5063]
   Note: PROTEIN_ASSOCIATION: UbiE
PROTEIN_CLASS: 2.1.1.163
SOURCE: Opt208964
DGR: -19.42
DGR_ERROR: 2.23
KEGG: R06859
METACYC: null
BIGG: null
IMO1056: null
KEGG_PATHWAY: Ubiquinone and other terpenoid-quinone biosynthesis
METACYC_PATHWAY: null
MODELSEED_PATHWAY: Scenario:Menaquinone and Phylloquinone Biosynthesis/Chorismate to Menaquinone;Scenario:Menaquinone and Phylloquinone Biosynthesis/Chorismate to Phylloquinone
REFERENCES: null

20. s-adenosylmethione:2-demethylmenaquinol methyltransferase, EC 2.1.1.163
   S-Adenosyl-L-methionine + H+ + 2dmmq7 => S-Adenosyl-homocysteine + mql7  (cytosol)
   Genes: ubiE [PA5063]
   Note: PROTEIN_ASSOCIATION: UbiE
PROTEIN_CLASS: 2.1.1.163|2.1.1.201
SOURCE: iMO1056
DGR: -19.42
DGR_ERROR: 2.23
KEGG: R04993
METACYC: null
BIGG: null
IMO1056: AMMQT8_2
KEGG_PATHWAY: Ubiquinone and other terpenoid-quinone biosynthesis
METACYC_PATHWAY: null
MODELSEED_PATHWAY: Scenario:Menaquinone and Phylloquinone Biosynthesis/Chorismate to Menaquinone;Scenario:Menaquinone and Phylloquinone Biosynthesis/Chorismate to Phylloquinone
REFERENCES: null

21. S-adenosylmethione:2-demethylmenaquinone methyltransferase
   S-Adenosyl-L-methionine + 2-Demethylmenaquinone 8 => S-Adenosyl-homocysteine + H+ + Menaquinone 8  (cytosol)
   Genes: ubiE [PA5063]
   Note: PROTEIN_ASSOCIATION: UbiE
PROTEIN_CLASS: 2.1.1.163
SOURCE: Opt208964
DGR: -187.96
DGR_ERROR: 3.77
KEGG: null
METACYC: null
BIGG: AMMQT8_2
IMO1056: AMMQT8_2
KEGG_PATHWAY: null
METACYC_PATHWAY: null
MODELSEED_PATHWAY: null
REFERENCES: null

22. NADPH quinone oxidoreductase
   NADPH + H+ + Ubiquinone-8 => NADP + Ubiquinol-8  (cytosol)
   Genes: (qor [PA0023]) or (wrbA [PA0949]) or (PA1224) or (PA1225) or (PA2680) or (PA4975)
   Note: PROTEIN_ASSOCIATION: Qor or PA1224 or PA1225 or PA2680 or PA4975 or WrbA
PROTEIN_CLASS: 1.6.5.2
SOURCE: iMO1056
DGR: 151.1
DGR_ERROR: 4.15673
KEGG: null
METACYC: null
BIGG: null
IMO1056: NADPHQO
KEGG_PATHWAY: null
METACYC_PATHWAY: null
MODELSEED_PATHWAY: null
REFERENCES: null

23. quinone oxidoreductase
   NADPH + Ubiquinone-8 => NADP + semiquinone-8  (cytosol)
   Genes: (qor [PA0023]) or (wrbA [PA0949]) or (PA1224) or (PA1225) or (PA2680) or (PA4975)
   Note: PROTEIN_ASSOCIATION: Qor or PA1224 or PA1225 or PA2680 or PA4975 or WrbA
PROTEIN_CLASS: 1.6.5.2
SOURCE: iMO1056
DGR: null
DGR_ERROR: 2
KEGG: null
METACYC: null
BIGG: null
IMO1056: QUINOR
KEGG_PATHWAY: null
METACYC_PATHWAY: null
MODELSEED_PATHWAY: null
REFERENCES: null

Subsystem: Ubiquinone and other terpenoid-quinone biosynthesis